Pathway: Biosynthesis of cofactors - Natrialba magadii
KEGG pathway nmg01240
Organism: Natrialba magadii (Prokaryotes > Archaea > Methanobacteriota > Natrialba)
The steps and any description are KEGG's general ones. This genome's genes are matched to them by orthology.
Class: Pathway map

Coenzyme A biosynthesis, archaea, 2-oxoisovalerate => 4-phosphopantoate => CoA (module M00914, complete in this genome)
(1) 3-Methyl-2-oxobutanoic acid => 2-Dehydropantoate. 5,10-Methylenetetrahydrofolate + 3-Methyl-2-oxobutanoic acid + H2O <=> Tetrahydrofolate + 2-Dehydropantoate (R01226, EC 2.1.2.11). Catalysed by 3-methyl-2-oxobutanoate hydroxymethyltransferase: panB (Nmag_0709).
(2) 2-Dehydropantoate => (R)-Pantoate. (R)-Pantoate + NADP+ <=> 2-Dehydropantoate + NADPH + H+ (R02472, EC 1.1.1.169). Catalysed by 2-dehydropantoate 2-reductase: panE (Nmag_1998).
(3) (R)-Pantoate => (R)-4-Phosphopantoate. ATP + (R)-Pantoate <=> ADP + (R)-4-Phosphopantoate (R09378, EC 2.7.1.169). Catalysed by pantoate kinase: Nmag_1073.
(4) (R)-4-Phosphopantoate => D-4'-Phosphopantothenate. ATP + (R)-4-Phosphopantoate + beta-Alanine <=> AMP + Diphosphate + D-4'-Phosphopantothenate (R09379, EC 6.3.2.36). Catalysed by 4-phosphopantoate---beta-alanine ligase: Nmag_1075.
(5) D-4'-Phosphopantothenate => (R)-4'-Phosphopantothenoyl-L-cysteine. CTP + D-4'-Phosphopantothenate + L-Cysteine <=> CMP + Diphosphate + (R)-4'-Phosphopantothenoyl-L-cysteine (R04231, EC 6.3.2.5). Catalysed by phosphopantothenoylcysteine decarboxylase / phosphopantothenate---cysteine ligase: coaBC (Nmag_2482).
(6) (R)-4'-Phosphopantothenoyl-L-cysteine => Pantetheine 4'-phosphate. (R)-4'-Phosphopantothenoyl-L-cysteine <=> Pantetheine 4'-phosphate + CO2 (R03269, EC 4.1.1.36). Catalysed by phosphopantothenoylcysteine decarboxylase / phosphopantothenate---cysteine ligase: coaBC.
(7) Pantetheine 4'-phosphate => Dephospho-CoA. ATP + Pantetheine 4'-phosphate <=> Diphosphate + Dephospho-CoA (R03035, EC 2.7.7.3). Catalysed by pantetheine-phosphate adenylyltransferase: coaD (Nmag_0501).
(8) Dephospho-CoA => CoA. GTP + Dephospho-CoA <=> GDP + CoA (R12608, EC 2.7.1.237). Catalysed by GTP-dependent dephospho-CoA kinase: Nmag_1490.

F420 biosynthesis, archaea (module M00378, complete in this genome)
(1) 5-Amino-6-(1-D-ribitylamino)uracil => 5-Amino-5-(4-hydroxybenzyl)-6-(D-ribitylimino)-5,6-dihydrouracil. 5-Amino-6-(1-D-ribitylamino)uracil + L-Tyrosine + S-Adenosyl-L-methionine <=> 5-Amino-5-(4-hydroxybenzyl)-6-(D-ribitylimino)-5,6-dihydrouracil + Iminoglycine + L-Methionine + 5'-Deoxyadenosine (R12161, EC 2.5.1.147). Catalysed by 5-amino-6-(D-ribitylamino)uracil---L-tyrosine 4-hydroxyphenyl transferase: cofH (Nmag_2637).
(2) 5-Amino-5-(4-hydroxybenzyl)-6-(D-ribitylimino)-5,6-dihydrouracil => 7,8-Didemethyl-8-hydroxy-5-deazariboflavin. 5-Amino-5-(4-hydroxybenzyl)-6-(D-ribitylimino)-5,6-dihydrouracil + S-Adenosyl-L-methionine <=> 7,8-Didemethyl-8-hydroxy-5-deazariboflavin + Ammonia + L-Methionine + 5'-Deoxyadenosine (R12162, EC 4.3.1.32). Catalysed by 7,8-didemethyl-8-hydroxy-5-deazariboflavin synthase: cofG (Nmag_2633).
(3) New starting compound: (2S)-2-Phospholactate => (2S)-Lactyl-2-diphospho-5'-guanosine. (2S)-2-Phospholactate + GTP <=> (2S)-Lactyl-2-diphospho-5'-guanosine + Diphosphate (R09397, EC 2.7.7.68). Catalysed by 2-phospho-L-lactate/phosphoenolpyruvate guanylyltransferase: cofC (Nmag_2631).
(4) (2S)-Lactyl-2-diphospho-5'-guanosine + 7,8-Didemethyl-8-hydroxy-5-deazariboflavin => Coenzyme F420-0. 7,8-Didemethyl-8-hydroxy-5-deazariboflavin + (2S)-Lactyl-2-diphospho-5'-guanosine <=> Coenzyme F420-0 + GMP (R09398, EC 2.7.8.28). Catalysed by LPPG:FO 2-phospho-L-lactate transferase: cofD (Nmag_0613).
(5) Coenzyme F420-0 => Coenzyme F420-1. Coenzyme F420-0 + GTP + L-Glutamate <=> Coenzyme F420-1 + GDP + Orthophosphate (R09399, EC 6.3.2.31). Catalysed by coenzyme F420-0:L-glutamate ligase / coenzyme F420-1:gamma-L-glutamate ligase: cofE (Nmag_1581).
(6) Coenzyme F420-1 => Coenzyme F420. Coenzyme F420-1 + GTP + L-Glutamate <=> Coenzyme F420 + GDP + Orthophosphate (R09400, EC 6.3.2.34). Catalysed by coenzyme F420-0:L-glutamate ligase / coenzyme F420-1:gamma-L-glutamate ligase: cofE.

Pyrimidine ribonucleotide biosynthesis, UMP => UDP/UTP,CDP/CTP (module M00052, complete in this genome)
(1) UMP <=> UDP. ATP + UMP <=> ADP + UDP (R00158, EC 2.7.4.22). Catalysed by uridylate kinase: pyrH (Nmag_1510).
(2) UDP <=> UTP. ATP + UDP <=> ADP + UTP (R00156, EC 2.7.4.6). Catalysed by nucleoside-diphosphate kinase: ndk (Nmag_0454).
(3) UTP => CTP. ATP + UTP + Ammonia <=> ADP + Orthophosphate + CTP (R00571, EC 6.3.4.2). Catalysed by CTP synthase: pyrG (Nmag_2717). Alternatively: ATP + UTP + L-Glutamine + H2O <=> ADP + Orthophosphate + CTP + L-Glutamate (R00573, EC 6.3.4.2). Catalysed by CTP synthase: pyrG.
(4) CTP <=> CDP. ATP + CDP <=> ADP + CTP (R00570, EC 2.7.4.6). Catalysed by nucleoside-diphosphate kinase: ndk.

Molybdenum cofactor biosynthesis, GTP => molybdenum cofactor (module M00880, complete in this genome)
(1) GTP => (8S)-3',8-Cyclo-7,8-dihydroguanosine 5'-triphosphate. GTP + S-Adenosyl-L-methionine + Reduced acceptor <=> (8S)-3',8-Cyclo-7,8-dihydroguanosine 5'-triphosphate + 5'-Deoxyadenosine + L-Methionine + Acceptor (R09394, EC 4.1.99.22). Catalysed by GTP 3',8-cyclase: moaA (Nmag_0416).
(2) (8S)-3',8-Cyclo-7,8-dihydroguanosine 5'-triphosphate => Precursor Z. (8S)-3',8-Cyclo-7,8-dihydroguanosine 5'-triphosphate + H2O <=> Precursor Z + Diphosphate (R11372, EC 4.6.1.17). Catalysed by cyclic pyranopterin monophosphate synthase: moaC (Nmag_0517).
(3) Precursor Z => Molybdopterin. Precursor Z + 2 Thiocarboxy-[sulfur-carrier protein] <=> Molybdopterin + 2 Sulfur-carrier protein (R09395, EC 2.8.1.12). Catalysed by molybdopterin synthase catalytic subunit: moaE (Nmag_1512).
(4) Molybdopterin => Adenylated molybdopterin. ATP + Molybdopterin <=> Diphosphate + Adenylated molybdopterin (R09726, EC 2.7.7.75). Catalysed by molybdopterin adenylyltransferase: moaB2 (Nmag_2218), moaB1 (Nmag_2721).
(5) Adenylated molybdopterin => Molybdoenzyme molybdenum cofactor. Adenylated molybdopterin + Molybdate <=> Molybdoenzyme molybdenum cofactor + AMP + H2O (R09735, EC 2.10.1.1). Catalysed by molybdopterin molybdotransferase: moeA1 (Nmag_1213), moeA2 (Nmag_1214).

Thiamine biosynthesis, archaea, AIR (+ NAD+) => TMP/TPP (module M00896, complete in this genome)
(1) Glycine + NAD+ => ADP-5-ethyl-4-methylthiazole-2-carboxylate. NAD+ + Glycine + Hydrogen sulfide <=> Nicotinamide + ADP-5-ethyl-4-methylthiazole-2-carboxylate + 3 H2O (R12026, EC 2.4.2.59). Catalysed by sulfide-dependent adenosine diphosphate thiazole synthase: thi4 (Nmag_2419).
(2) ADP-5-ethyl-4-methylthiazole-2-carboxylate => 2-(2-Carboxy-4-methylthiazol-5-yl)ethyl phosphate. Reaction R10711. No gene is listed for this step.
(3) New starting compound: Aminoimidazole ribotide => 4-Amino-2-methyl-5-(phosphooxymethyl)pyrimidine. Aminoimidazole ribotide + S-Adenosyl-L-methionine <=> 4-Amino-2-methyl-5-(phosphooxymethyl)pyrimidine + 5'-Deoxyadenosine + L-Methionine + Formate + CO (R03472, EC 4.1.99.17). Catalysed by phosphomethylpyrimidine synthase: thiC (Nmag_2593).
(4) 4-Amino-2-methyl-5-(phosphooxymethyl)pyrimidine => 4-Amino-5-hydroxymethyl-2-methylpyrimidine diphosphate. ATP + 4-Amino-2-methyl-5-(phosphooxymethyl)pyrimidine <=> ADP + 4-Amino-5-hydroxymethyl-2-methylpyrimidine diphosphate (R04509, EC 2.7.4.7). Catalysed by hydroxymethylpyrimidine kinase / phosphomethylpyrimidine kinase / thiamine-phosphate diphosphorylase: thiDN (Nmag_1282).
(5) 4-Amino-5-hydroxymethyl-2-methylpyrimidine diphosphate + 2-(2-Carboxy-4-methylthiazol-5-yl)ethyl phosphate => Thiamin monophosphate. 4-Amino-5-hydroxymethyl-2-methylpyrimidine diphosphate + 2-(2-Carboxy-4-methylthiazol-5-yl)ethyl phosphate <=> Thiamin monophosphate + Diphosphate + CO2 (R10712, EC 2.5.1.3). Catalysed by thiamine-phosphate pyrophosphorylase: thiE (Nmag_1811); hydroxymethylpyrimidine kinase / phosphomethylpyrimidine kinase / thiamine-phosphate diphosphorylase: thiDN.
(6) Thiamin monophosphate => Thiamin diphosphate. ATP + Thiamin monophosphate <=> ADP + Thiamin diphosphate (R00617, EC 2.7.4.16). Catalysed by thiamine-monophosphate kinase: thiL (Nmag_1515).

Adenine ribonucleotide biosynthesis, IMP => ADP,ATP (module M00049, complete in this genome)
(1) IMP => N6-(1,2-Dicarboxyethyl)-AMP. GTP + IMP + L-Aspartate <=> GDP + Orthophosphate + N6-(1,2-Dicarboxyethyl)-AMP (R01135, EC 6.3.4.4). Catalysed by adenylosuccinate synthase: purA (Nmag_3218).
(2) N6-(1,2-Dicarboxyethyl)-AMP => AMP. N6-(1,2-Dicarboxyethyl)-AMP <=> Fumarate + AMP (R01083, EC 4.3.2.2). Catalysed by adenylosuccinate lyase: purB (Nmag_2736).
(3) AMP => ADP. ATP + AMP <=> 2 ADP (R00127, EC 2.7.4.3). Catalysed by adenylate kinase: adk1 (Nmag_0267); adenylate kinase: adk2 (Nmag_0606).
(4) ADP => ATP. ATP + NDP <=> ADP + Nucleoside triphosphate (R00331, EC 2.7.4.6). Catalysed by nucleoside-diphosphate kinase: ndk.

Heme biosynthesis, plants and bacteria, glutamate => heme (module M00121, partly present)
(1) L-Glutamate => L-Glutamyl-tRNA(Glu). tRNA(Glu) + L-Glutamate + ATP <=> L-Glutamyl-tRNA(Glu) + Diphosphate + AMP (R05578, EC 6.1.1.17). Catalysed by glutamyl-tRNA synthetase: gltS (Nmag_0445).
(2) L-Glutamyl-tRNA(Glu) => (S)-4-Amino-5-oxopentanoate. L-Glutamyl-tRNA(Glu) + NADPH + H+ <=> (S)-4-Amino-5-oxopentanoate + tRNA(Glu) + NADP+ (R04109, EC 1.2.1.70). Catalysed by glutamyl-tRNA reductase: hemA (Nmag_1219).
(3) (S)-4-Amino-5-oxopentanoate => 5-Aminolevulinate. 5-Aminolevulinate <=> (S)-4-Amino-5-oxopentanoate (R02272, EC 5.4.3.8). Catalysed by glutamate-1-semialdehyde 2,1-aminomutase: Nmag_1791, hemL (Nmag_2017), Nmag_3749, Nmag_3847, Nmag_3859.
(4) 5-Aminolevulinate => Porphobilinogen. 2 5-Aminolevulinate <=> Porphobilinogen + 2 H2O (R00036, EC 4.2.1.24). Catalysed by porphobilinogen synthase: hemB (Nmag_2019).
(5) Porphobilinogen => Hydroxymethylbilane. 4 Porphobilinogen + H2O <=> Hydroxymethylbilane + 4 Ammonia (R00084, EC 2.5.1.61). Catalysed by hydroxymethylbilane synthase: hemC (Nmag_2014).
(6) Hydroxymethylbilane => Uroporphyrinogen III. Hydroxymethylbilane <=> Uroporphyrinogen III + H2O (R03165, EC 4.2.1.75). Catalysed by uroporphyrinogen-III synthase: hemD (Nmag_2012).
(7) Uroporphyrinogen III => Coproporphyrinogen III. Reaction R03197. No gene is listed for this step.
(8) Coproporphyrinogen III => Protoporphyrinogen IX. Reaction R03220 or R06895. No gene is listed for this step.
(9) Protoporphyrinogen IX => Protoporphyrin. Protoporphyrinogen IX + 3 Quinone <=> Protoporphyrin + 3 Hydroquinone (R09489, EC 1.3.5.3). Catalysed by menaquinone-dependent protoporphyrinogen oxidase: Nmag_3403.
(10) Protoporphyrin => Heme. Reaction R00310. No gene is listed for this step.

Siroheme biosynthesis, glutamyl-tRNA => siroheme (module M00846, partly present)
(1) L-Glutamyl-tRNA(Glu) => (S)-4-Amino-5-oxopentanoate. Reaction R04109 (hemA), as in step 2 of module M00121.
(2) (S)-4-Amino-5-oxopentanoate => 5-Aminolevulinate. Reaction R02272 (Nmag_1791, hemL, Nmag_3749, Nmag_3847, Nmag_3859), as in step 3 of module M00121.
(3) 5-Aminolevulinate => Porphobilinogen. Reaction R00036 (hemB), as in step 4 of module M00121.
(4) Porphobilinogen => Hydroxymethylbilane. Reaction R00084 (hemC), as in step 5 of module M00121.
(5) Hydroxymethylbilane => Uroporphyrinogen III. Reaction R03165 (hemD), as in step 6 of module M00121.
(6) Uroporphyrinogen III => Precorrin 2. 2 S-Adenosyl-L-methionine + Uroporphyrinogen III <=> 2 S-Adenosyl-L-homocysteine + Precorrin 2 (R03194, EC 2.1.1.107). Catalysed by uroporphyrin-III C-methyltransferase: sirA (Nmag_2013).
(7) Precorrin 2 => Sirohydrochlorin. Precorrin 2 + NAD+ <=> Sirohydrochlorin + NADH + H+ (R03947, EC 1.3.1.76). Catalysed by precorrin-2 dehydrogenase: sirC (Nmag_1220).
(8) Sirohydrochlorin => Siroheme. Reaction R02864. No gene is listed for this step.

Menaquinone biosynthesis, chorismate (+ polyprenyl-PP) => menaquinol (module M00116, partly present)
(1) Chorismate <=> Isochorismate (R01717, EC 5.4.4.2). Catalysed by menaquinone-specific isochorismate synthase: menF (Nmag_3570).
(2) Isochorismate => 2-Succinyl-5-enolpyruvyl-6-hydroxy-3-cyclohexene-1-carboxylate. Isochorismate + 2-Oxoglutarate <=> 2-Succinyl-5-enolpyruvyl-6-hydroxy-3-cyclohexene-1-carboxylate + CO2 (R08165, EC 2.2.1.9). Catalysed by 2-succinyl-5-enolpyruvyl-6-hydroxy-3-cyclohexene-1-carboxylate synthase: menD (Nmag_3569).
(3) 2-Succinyl-5-enolpyruvyl-6-hydroxy-3-cyclohexene-1-carboxylate => (1R,6R)-6-Hydroxy-2-succinylcyclohexa-2,4-diene-1-carboxylate. Reaction R08166. No gene is listed for this step.
(4) (1R,6R)-6-Hydroxy-2-succinylcyclohexa-2,4-diene-1-carboxylate => 2-Succinylbenzoate. 2-Succinylbenzoate + H2O <=> (1R,6R)-6-Hydroxy-2-succinylcyclohexa-2,4-diene-1-carboxylate (R04031, EC 4.2.1.113). Catalysed by o-succinylbenzoate synthase: menC (Nmag_3556).
(5) 2-Succinylbenzoate => 2-Succinylbenzoyl-CoA. ATP + 2-Succinylbenzoate + CoA <=> AMP + Diphosphate + 2-Succinylbenzoyl-CoA (R04030, EC 6.2.1.26). Catalysed by o-succinylbenzoate---CoA ligase: menE (Nmag_3555).
(6) 2-Succinylbenzoyl-CoA => 1,4-Dihydroxy-2-naphthoyl-CoA. 2-Succinylbenzoyl-CoA <=> 1,4-Dihydroxy-2-naphthoyl-CoA + H2O (R07263, EC 4.1.3.36). Catalysed by naphthoate synthase: menB (Nmag_3561).
(7) 1,4-Dihydroxy-2-naphthoyl-CoA => 1,4-Dihydroxy-2-naphthoate. Reaction R07262. No gene is listed for this step.
(8) 1,4-Dihydroxy-2-naphthoate + all-trans-Polyprenyl diphosphate => Demethylmenaquinol. all-trans-Polyprenyl diphosphate + 1,4-Dihydroxy-2-naphthoate <=> Demethylmenaquinol + Diphosphate + CO2 (R10757, EC 2.5.1.74). Catalysed by 1,4-dihydroxy-2-naphthoate polyprenyltransferase: menA (Nmag_3557).
(9) Demethylmenaquinol => Menaquinol. Reaction R09736. No gene is listed for this step.

De novo pyrimidine biosynthesis, glutamine (+ PRPP) => UMP (module M00051, partly present)
(1) L-Glutamine => Carbamoyl phosphate. 2 ATP + L-Glutamine + HCO3- + H2O <=> 2 ADP + Orthophosphate + L-Glutamate + Carbamoyl phosphate (R00575, EC 6.3.5.5). Catalysed by carbamoyl-phosphate synthase large subunit: carB (Nmag_2563); carbamoyl-phosphate synthase small subunit: carA (Nmag_2730).
(2) Carbamoyl phosphate => N-Carbamoyl-L-aspartate. Carbamoyl phosphate + L-Aspartate <=> Orthophosphate + N-Carbamoyl-L-aspartate (R01397, EC 2.1.3.2). Catalysed by aspartate carbamoyltransferase catalytic subunit: pyrB (Nmag_3465); aspartate carbamoyltransferase regulatory subunit: pyrI (Nmag_3466).
(3) N-Carbamoyl-L-aspartate => (S)-Dihydroorotate. Reaction R01993. No gene is listed for this step.
(4) (S)-Dihydroorotate => Orotate. (S)-Dihydroorotate + Quinone <=> Orotate + Hydroquinone (R01868, EC 1.3.5.2). Catalysed by dihydroorotate dehydrogenase: pyrD (Nmag_3458).
(5) Orotate + 5-Phospho-alpha-D-ribose 1-diphosphate => Orotidine 5'-phosphate. Orotidine 5'-phosphate + Diphosphate <=> Orotate + 5-Phospho-alpha-D-ribose 1-diphosphate (R01870, EC 2.4.2.10). Catalysed by orotate phosphoribosyltransferase: pyrE1 (Nmag_0953), pyrE2 (Nmag_4002).
(6) Orotidine 5'-phosphate => UMP. Orotidine 5'-phosphate <=> UMP + CO2 (R00965, EC 4.1.1.23). Catalysed by orotidine-5'-phosphate decarboxylase: pyrF (Nmag_0197).

Cobalamin biosynthesis, cobyrinate a,c-diamide => cobalamin (module M00122, partly present)
(1) Cob(II)yrinate a,c diamide => Adenosyl cobyrinate a,c diamide. 2 ATP + 2 Cob(II)yrinate a,c diamide + [Reduced NADPH---hemoprotein reductase] <=> 2 Triphosphate + 2 Adenosyl cobyrinate a,c diamide + [Oxidized NADPH---hemoprotein reductase] (R12184, EC 2.5.1.17). Catalysed by cob(I)alamin adenosyltransferase: pduO (Nmag_0392); cob(I)alamin adenosyltransferase: cobA (Nmag_3073).
(2) Adenosyl cobyrinate a,c diamide => Adenosyl cobyrinate hexaamide. Adenosyl cobyrinate a,c diamide + 4 L-Glutamine + 4 ATP + 4 H2O <=> Adenosyl cobyrinate hexaamide + 4 L-Glutamate + 4 Orthophosphate + 4 ADP (R05225, EC 6.3.5.10). Catalysed by adenosylcobyric acid synthase: cbiP (Nmag_3068).
(3) Adenosyl cobyrinate hexaamide => Adenosyl cobinamide. ATP + Adenosyl cobyrinate hexaamide + (R)-1-Aminopropan-2-ol <=> ADP + Orthophosphate + Adenosyl cobinamide (R07302, EC 6.3.1.10). Catalysed by adenosylcobinamide-phosphate synthase: cbiB (Nmag_0987).
(4) Adenosyl cobinamide => Adenosyl cobinamide phosphate. Reaction R05221 or R06558. No gene is listed for this step.
* Alternative to steps 3-4: Adenosyl cobyrinate hexaamide => Adenosyl cobinamide phosphate. Adenosyl cobyrinate hexaamide + D-1-Aminopropan-2-ol O-phosphate + ATP <=> Adenosyl cobinamide phosphate + ADP + Orthophosphate (R06529, EC 6.3.1.10). Catalysed by adenosylcobinamide-phosphate synthase: cbiB.
(5) Adenosyl cobinamide phosphate => Adenosine-GDP-cobinamide. Reaction R05222. No gene is listed for this step.
(6) New starting compound: Dimethylbenzimidazole => N1-(5-Phospho-alpha-D-ribosyl)-5,6-dimethylbenzimidazole. Reaction R04148. No gene is listed for this step.
(7) N1-(5-Phospho-alpha-D-ribosyl)-5,6-dimethylbenzimidazole => alpha-Ribazole. Reaction R04594. No gene is listed for this step.
(8) Adenosine-GDP-cobinamide + alpha-Ribazole => Cobamide coenzyme. Cobamide coenzyme + GMP <=> Adenosine-GDP-cobinamide + alpha-Ribazole (R05223, EC 2.7.8.26). Catalysed by adenosylcobinamide-GDP ribazoletransferase: cobS (Nmag_0988).

Riboflavin biosynthesis, fungi, GTP => riboflavin/FMN/FAD (module M00911, partly present)
(1) GTP => 2,5-Diamino-6-(5-phospho-D-ribosylamino)pyrimidin-4(3H)-one. Reaction R00425. No gene is listed for this step.
(2) 2,5-Diamino-6-(5-phospho-D-ribosylamino)pyrimidin-4(3H)-one => 2,5-Diamino-6-(5-phospho-D-ribitylamino)pyrimidin-4(3H)-one. 2,5-Diamino-6-(5-phospho-D-ribosylamino)pyrimidin-4(3H)-one + NADH + H+ <=> 2,5-Diamino-6-(5-phospho-D-ribitylamino)pyrimidin-4(3H)-one + NAD+ (R09375, EC 1.1.1.302). Catalysed by 2,5-diamino-6-(ribosylamino)-4(3H)-pyrimidinone 5'-phosphate reductase: ribG (Nmag_3078). Alternatively: 2,5-Diamino-6-(5-phospho-D-ribosylamino)pyrimidin-4(3H)-one + NADPH + H+ <=> 2,5-Diamino-6-(5-phospho-D-ribitylamino)pyrimidin-4(3H)-one + NADP+ (R09376, EC 1.1.1.302). Catalysed by 2,5-diamino-6-(ribosylamino)-4(3H)-pyrimidinone 5'-phosphate reductase: ribG.
(3) 2,5-Diamino-6-(5-phospho-D-ribitylamino)pyrimidin-4(3H)-one => 5-Amino-6-(5'-phospho-D-ribitylamino)uracil. Reaction R09377. No gene is listed for this step.
(4) 5-Amino-6-(5'-phospho-D-ribitylamino)uracil => 5-Amino-6-(1-D-ribitylamino)uracil. Reaction R07280. No gene is listed for this step.
(5) New starting compound: D-Ribulose 5-phosphate => L-3,4-Dihydroxybutan-2-one 4-phosphate. D-Ribulose 5-phosphate <=> L-3,4-Dihydroxybutan-2-one 4-phosphate + Formate (R07281, EC 4.1.99.12). Catalysed by 3,4-dihydroxy 2-butanone 4-phosphate synthase: ribB (Nmag_0942).
(6) 5-Amino-6-(1-D-ribitylamino)uracil + L-3,4-Dihydroxybutan-2-one 4-phosphate => 6,7-Dimethyl-8-(D-ribityl)lumazine. 5-Amino-6-(1-D-ribitylamino)uracil + L-3,4-Dihydroxybutan-2-one 4-phosphate <=> 6,7-Dimethyl-8-(D-ribityl)lumazine + 2 H2O + Orthophosphate (R04457, EC 2.5.1.78). Catalysed by 6,7-dimethyl-8-ribityllumazine synthase: ribH (Nmag_3262).
(7) 6,7-Dimethyl-8-(D-ribityl)lumazine => Riboflavin. 2 6,7-Dimethyl-8-(D-ribityl)lumazine <=> Riboflavin + 5-Amino-6-(1-D-ribitylamino)uracil (R00066, EC 2.5.1.9). Catalysed by riboflavin synthase: ribE (Nmag_1403).
(8) Riboflavin => FMN. Reaction R00549. No gene is listed for this step.
(9) FMN => FAD. Reaction R00161. No gene is listed for this step.

NAD biosynthesis, aspartate => quinolinate => NAD (module M00115, partly present)
(1) L-Aspartate => Iminoaspartate. L-Aspartate + Oxygen <=> Iminoaspartate + Hydrogen peroxide (R00481, EC 1.4.3.16). Catalysed by L-aspartate oxidase: nadB (Nmag_2921).
(2) Iminoaspartate => Quinolinate. Quinolinate + 2 H2O + Orthophosphate <=> Iminoaspartate + Glycerone phosphate (R04292, EC 2.5.1.72). Catalysed by quinolinate synthase: nadA (Nmag_2922).
(3) Quinolinate => Nicotinate D-ribonucleotide. Nicotinate D-ribonucleotide + Diphosphate + CO2 <=> Quinolinate + 5-Phospho-alpha-D-ribose 1-diphosphate (R03348, EC 2.4.2.19). Catalysed by nicotinate-nucleotide pyrophosphorylase (carboxylating): nadC (Nmag_2920).
(4) Nicotinate D-ribonucleotide => Deamino-NAD+. Reaction R03005. No gene is listed for this step.
(5) Deamino-NAD+ => NAD+. ATP + Deamino-NAD+ + Ammonia <=> AMP + Diphosphate + NAD+ (R00189, EC 6.3.1.5). Catalysed by NAD+ synthase: nadE2 (Nmag_1544), nadE3 (Nmag_2475), nadE1 (Nmag_2846).

Pantothenate biosynthesis, valine/L-aspartate => pantothenate (module M00119, partly present)
(1) L-Valine <=> 3-Methyl-2-oxobutanoic acid. L-Valine + 2-Oxoglutarate <=> 3-Methyl-2-oxobutanoic acid + L-Glutamate (R01214, EC 2.6.1.42). Catalysed by branched-chain amino acid aminotransferase: ilvE (Nmag_0947), pabC (Nmag_2794).
(2) 3-Methyl-2-oxobutanoic acid => 2-Dehydropantoate. Reaction R01226 (panB), as in step 1 of module M00914.
(3) 2-Dehydropantoate => (R)-Pantoate. Reaction R02472 (panE), as in step 2 of module M00914.
(4) New starting compound: L-Aspartate => beta-Alanine. L-Aspartate <=> beta-Alanine + CO2 (R00489, EC 4.1.1.11). Catalysed by tyrosine decarboxylase / aspartate 1-decarboxylase: panD (Nmag_2599).
(5) (R)-Pantoate + beta-Alanine => Pantothenate. Reaction R02473. No gene is listed for this step.

C1-unit interconversion, prokaryotes (module M00140, partly present)
(1) Tetrahydrofolate => 5,10-Methylenetetrahydrofolate. 5,10-Methylenetetrahydrofolate + Glycine + H2O <=> Tetrahydrofolate + L-Serine (R00945, EC 2.1.2.1). Catalysed by glycine hydroxymethyltransferase: glyA (Nmag_3305).
(2) 5,10-Methylenetetrahydrofolate <=> 5,10-Methenyltetrahydrofolate. 5,10-Methylenetetrahydrofolate + NADP+ <=> 5,10-Methenyltetrahydrofolate + NADPH (R01220, EC 1.5.1.5). Catalysed by methylenetetrahydrofolate dehydrogenase (NADP+) / methenyltetrahydrofolate cyclohydrolase: folD (Nmag_2300).
(3) 5,10-Methenyltetrahydrofolate <=> 10-Formyltetrahydrofolate. 5,10-Methenyltetrahydrofolate + H2O <=> 10-Formyltetrahydrofolate + H+ (R01655, EC 3.5.4.9). Catalysed by methylenetetrahydrofolate dehydrogenase (NADP+) / methenyltetrahydrofolate cyclohydrolase: folD.
(4) 10-Formyltetrahydrofolate => Tetrahydrofolate. Reaction R00943. No gene is listed for this step.

Heme biosynthesis, archaea, siroheme => heme (module M00847, partly present)
(1) Siroheme => 12,18-Didecarboxysiroheme. Siroheme <=> 12,18-Didecarboxysiroheme + 2 CO2 (R12000, EC 4.1.1.111). Catalysed by siroheme decarboxylase: ahbB (Nmag_1221), ahbA (Nmag_2894).
(2) 12,18-Didecarboxysiroheme => Fe-coproporphyrin III. Reaction R12001. No gene is listed for this step.
(3) Fe-coproporphyrin III => Heme. Fe-coproporphyrin III + 2 Hydrogen peroxide <=> Heme + 2 CO2 + 4 H2O (R11522, EC 1.3.98.5). Catalysed by hydrogen peroxide-dependent heme synthase: hemQ (Nmag_1506).

Lipoic acid biosynthesis, plants and bacteria, octanoyl-ACP => dihydrolipoyl-E2/H (module M00881, partly present)
(1) Octanoyl-[acp] => [Lipoyl-carrier protein E2]-N6-octanoyl-L-lysine. Reaction R12427. No gene is listed for this step.
(2) [Lipoyl-carrier protein E2]-N6-octanoyl-L-lysine => Enzyme N6-(dihydrolipoyl)lysine. [Lipoyl-carrier protein E2]-N6-octanoyl-L-lysine + [Fe-S] cluster scaffold protein carrying a [4Fe-4S]2+ cluster + 2 S-Adenosyl-L-methionine + 2 Reduced [2Fe-2S] ferredoxin + 8 H+ <=> Enzyme N6-(dihydrolipoyl)lysine + [Fe-S] cluster scaffold protein + 2 Hydrogen sulfide + 4 Fe2+ + 2 L-Methionine + 2 5'-Deoxyadenosine + 2 Oxidized [2Fe-2S] ferredoxin (R12423, EC 2.8.1.8). Catalysed by lipoyl synthase: lipA (Nmag_1669).
(3) From the substrate of step 1: Octanoyl-[acp] => [Glycine cleavage system H]-N6-octanoyl-L-lysine. Reaction R12428. No gene is listed for this step.
(4) [Glycine cleavage system H]-N6-octanoyl-L-lysine => Dihydrolipoylprotein. [Glycine cleavage system H]-N6-octanoyl-L-lysine + [Fe-S] cluster scaffold protein carrying a [4Fe-4S]2+ cluster + 2 S-Adenosyl-L-methionine + 2 Reduced [2Fe-2S] ferredoxin + 8 H+ <=> Dihydrolipoylprotein + [Fe-S] cluster scaffold protein + 2 Hydrogen sulfide + 4 Fe2+ + 2 L-Methionine + 2 5'-Deoxyadenosine + 2 Oxidized [2Fe-2S] ferredoxin (R12424, EC 2.8.1.8). Catalysed by lipoyl synthase: lipA.

Further reactions
* Sirohydrochlorin => Cobalt-sirohydrochlorin. Sirohydrochlorin + Cobalt ion <=> Cobalt-sirohydrochlorin + 2 H+ (R05807, EC 4.99.1.3). Catalysed by sirohydrochlorin cobaltochelatase: cbiX (Nmag_3212).
* Cobyrinate => Cob(II)yrinate a,c diamide. Cobyrinate + 2 L-Glutamine + 2 ATP + 2 H2O <=> Cob(II)yrinate a,c diamide + 2 L-Glutamate + 2 ADP + 2 Orthophosphate (R05815, EC 6.3.5.11). Catalysed by cobyrinic acid a,c-diamide synthase: cbiA (Nmag_3175).
* Hydrogenobyrinate => Hydrogenobyrinate a,c diamide. Hydrogenobyrinate + 2 L-Glutamine + 2 ATP + 2 H2O <=> Hydrogenobyrinate a,c diamide + 2 Orthophosphate + 2 L-Glutamate + 2 ADP (R05224, EC 6.3.5.9). Catalysed by cobyrinic acid a,c-diamide synthase: cbiA.
* 3-Ketoglutaryl-[acp] methyl ester => 3-Hydroxyglutaryl-[acp] methyl ester. 3-Ketoglutaryl-[acp] methyl ester + NADPH + H+ <=> 3-Hydroxyglutaryl-[acp] methyl ester + NADP+ (R10116, EC 1.1.1.100). Catalysed by 3-oxoacyl-[acyl-carrier protein] reductase: Nmag_0825, Nmag_1392, Nmag_2508, Nmag_3921.
* 3-Ketopimeloyl-[acp] methyl ester => 3-Hydroxypimeloyl-[acp] methyl ester. 3-Ketopimeloyl-[acp] methyl ester + NADPH + H+ <=> 3-Hydroxypimeloyl-[acp] methyl ester + NADP+ (R10120, EC 1.1.1.100). Catalysed by 3-oxoacyl-[acyl-carrier protein] reductase: Nmag_0825, Nmag_1392, Nmag_2508, Nmag_3921.
* Adenylyl-[sulfur-carrier protein] => Thiocarboxy-[sulfur-carrier protein]. [Enzyme]-S-sulfanylcysteine + Adenylyl-[sulfur-carrier protein] + Reduced acceptor <=> AMP + Thiocarboxy-[sulfur-carrier protein] + [Enzyme]-cysteine + Acceptor (R07461, EC 2.8.1.4). Catalysed by tRNA uracil 4-sulfurtransferase: thiI (Nmag_3460).
* 6-(Hydroxymethyl)-7,8-dihydropterin => Dihydropteroate. 6-(Hydroxymethyl)-7,8-dihydropterin + 4-Aminobenzoate <=> Dihydropteroate + H2O (R03066, EC 2.5.1.15). Catalysed by dihydropteroate synthase: folP2 (Nmag_0002).
* 6-Hydroxymethyl-7,8-dihydropterin diphosphate => Dihydropteroate. 6-Hydroxymethyl-7,8-dihydropterin diphosphate + 4-Aminobenzoate <=> Diphosphate + Dihydropteroate (R03067, EC 2.5.1.15). Catalysed by dihydropteroate synthase: folP2.
* Dihydrofolate <=> Tetrahydrofolate. Tetrahydrofolate + NAD+ <=> Dihydrofolate + NADH + H+ (R00936, EC 1.5.1.3). Catalysed by dihydrofolate reductase: folA (Nmag_2988).
* Dihydrofolate <=> Tetrahydrofolate. Tetrahydrofolate + NADP+ <=> Dihydrofolate + NADPH + H+ (R00939, EC 1.5.1.3). Catalysed by dihydrofolate reductase: folA.
* UDP-glucose => UDP-glucuronate. UDP-glucose + H2O + 2 NAD+ <=> UDP-glucuronate + 2 NADH + 2 H+ (R00286, EC 1.1.1.22). Catalysed by UDPglucose 6-dehydrogenase: aglM (Nmag_0917).
* Pimeloyl-[acyl-carrier protein] => 8-Amino-7-oxononanoate. Pimeloyl-[acyl-carrier protein] + L-Alanine <=> 8-Amino-7-oxononanoate + Acyl-carrier protein + CO2 (R10124, EC 2.3.1.47). Catalysed by 8-amino-7-oxononanoate synthase: bioF (Nmag_0731).
* Pimeloyl-CoA => 8-Amino-7-oxononanoate. Pimeloyl-CoA + L-Alanine <=> 8-Amino-7-oxononanoate + CoA + CO2 (R03210, EC 2.3.1.47). Catalysed by 8-amino-7-oxononanoate synthase: bioF.
* L-Tyrosine => Tyramine. L-Tyrosine <=> Tyramine + CO2 (R00736, EC 4.1.1.25). Catalysed by tyrosine decarboxylase / aspartate 1-decarboxylase: panD.
* 3-Aminopropanal => beta-Alanine. 3-Aminopropanal + NAD+ + H2O <=> beta-Alanine + NADH + H+ (R00904, EC 1.2.1.3). Catalysed by aldehyde dehydrogenase (NAD+): Nmag_0807, Nmag_2155, Nmag_2331, Nmag_2465, Nmag_2918, Nmag_3838, Nmag_4055.
* Dihydrolipoylprotein => Enzyme N6-(dihydrolipoyl)lysine. Dihydrolipoylprotein + Lipoyl-carrier protein E2 <=> Glycine cleavage system H + Enzyme N6-(dihydrolipoyl)lysine (R12432, EC 2.3.1.204). Catalysed by lipoyl-[GcvH]:protein N-lipoyltransferase: Nmag_2112.
* D-Ribose 5-phosphate + D-Glyceraldehyde 3-phosphate + L-Glutamine => Pyridoxal phosphate. D-Ribose 5-phosphate + D-Glyceraldehyde 3-phosphate + L-Glutamine <=> Pyridoxal phosphate + L-Glutamate + 3 H2O + Orthophosphate (R10089, EC 4.3.3.6). Catalysed by pyridoxal 5'-phosphate synthase pdxS subunit: pdxS (Nmag_1248); pyridoxal 5'-phosphate synthase pdxT subunit: pdxT (Nmag_1565).
* Heme => Heme O. Heme + H2O + trans,trans-Farnesyl diphosphate <=> Heme O + Diphosphate (R07411, EC 2.5.1.141). Catalysed by heme o synthase: ctaB (Nmag_2302).
* Heme O => Heme A. Heme O + H2O + 2 Acceptor <=> Heme A + 2 Reduced acceptor (R07412, EC 1.17.99.9). Catalysed by heme a synthase: ctaA (Nmag_0636).
* 7,8-Dihydroneopterin 3'-triphosphate => 6-Pyruvoyltetrahydropterin. 7,8-Dihydroneopterin 3'-triphosphate <=> 6-Pyruvoyltetrahydropterin + Triphosphate (R04286, EC 4.2.3.12). Catalysed by 6-pyruvoyltetrahydropterin/6-carboxytetrahydropterin synthase: queD (Nmag_2340), Nmag_3513.
* 4-Methyl-5-(2-phosphooxyethyl)thiazole + 4-Amino-5-hydroxymethyl-2-methylpyrimidine diphosphate => Thiamin monophosphate. 4-Amino-5-hydroxymethyl-2-methylpyrimidine diphosphate + 4-Methyl-5-(2-phosphooxyethyl)thiazole <=> Diphosphate + Thiamin monophosphate (R03223, EC 2.5.1.3). Catalysed by thiamine-phosphate pyrophosphorylase: thiE; hydroxymethylpyrimidine kinase / phosphomethylpyrimidine kinase / thiamine-phosphate diphosphorylase: thiDN.
* NAD+ => NADP+. ATP + NAD+ <=> ADP + NADP+ (R00104, EC 2.7.1.23). Catalysed by NAD+ kinase: nadK1 (Nmag_2849), nadK2 (Nmag_3239).
* Dihydrofolate <=> Folate. Dihydrofolate + NAD+ <=> Folate + NADH + H+ (R02235, EC 1.5.1.3). Catalysed by dihydrofolate reductase: folA.
* Folate => Tetrahydrofolate. Tetrahydrofolate + 2 NAD+ <=> Folate + 2 NADH + 2 H+ (R00937, EC 1.5.1.3). Catalysed by dihydrofolate reductase: folA.
* Folate => Tetrahydrofolate. Tetrahydrofolate + 2 NADP+ <=> Folate + 2 NADPH + 2 H+ (R00940, EC 1.5.1.3). Catalysed by dihydrofolate reductase: folA.
* Dihydrofolate <=> Folate. Dihydrofolate + NADP+ <=> Folate + NADPH + H+ (R02236, EC 1.5.1.3). Catalysed by dihydrofolate reductase: folA.
* Thiamine => 5-(2-Hydroxyethyl)-4-methylthiazole + 4-Amino-5-hydroxymethyl-2-methylpyrimidine. Thiamine + H2O <=> 4-Amino-5-hydroxymethyl-2-methylpyrimidine + 5-(2-Hydroxyethyl)-4-methylthiazole + H+ (R02133, EC 3.5.99.2). Catalysed by thiaminase (transcriptional activator TenA): tenA (Nmag_0869).
* 4-Amino-5-hydroxymethyl-2-methylpyrimidine => 4-Amino-2-methyl-5-(phosphooxymethyl)pyrimidine. ATP + 4-Amino-5-hydroxymethyl-2-methylpyrimidine <=> ADP + 4-Amino-2-methyl-5-(phosphooxymethyl)pyrimidine (R03471, EC 2.7.1.49). Catalysed by hydroxymethylpyrimidine kinase / phosphomethylpyrimidine kinase / thiamine-phosphate diphosphorylase: thiDN.
* 5-(2-Hydroxyethyl)-4-methylthiazole => 4-Methyl-5-(2-phosphooxyethyl)thiazole. ATP + 5-(2-Hydroxyethyl)-4-methylthiazole <=> ADP + 4-Methyl-5-(2-phosphooxyethyl)thiazole (R04448, EC 2.7.1.50). Catalysed by hydroxyethylthiazole kinase: thiM (Nmag_1810).
* Enzyme N6-(dihydrolipoyl)lysine <=> Enzyme N6-(lipoyl)lysine. Enzyme N6-(dihydrolipoyl)lysine + NAD+ <=> Enzyme N6-(lipoyl)lysine + NADH + H+ (R07618, EC 1.8.1.4). Catalysed by dihydrolipoyl dehydrogenase: lpdA1 (Nmag_1665).
* L-Methionine => S-Adenosyl-L-methionine. Orthophosphate + Diphosphate + S-Adenosyl-L-methionine <=> ATP + L-Methionine + H2O (R00177, EC 2.5.1.6). Catalysed by S-adenosylmethionine synthetase: mat (Nmag_3461).
* Nicotinate => Nicotinate D-ribonucleotide. Nicotinate D-ribonucleotide + Diphosphate + ADP + Orthophosphate <=> Nicotinate + 5-Phospho-alpha-D-ribose 1-diphosphate + ATP + H2O + H+ (R01724, EC 6.3.4.21). Catalysed by nicotinate phosphoribosyltransferase: pncB (Nmag_2201).
* Cob(I)alamin => Cobamide coenzyme. ATP + Cob(I)alamin <=> Triphosphate + Cobamide coenzyme (R01492, EC 2.5.1.17). Catalysed by cob(I)alamin adenosyltransferase: pduO; cob(I)alamin adenosyltransferase: cobA.
* Octanoic acid => [Lipoyl-carrier protein E2]-N6-octanoyl-L-lysine. ATP + Octanoic acid + Lipoyl-carrier protein E2 <=> [Lipoyl-carrier protein E2]-N6-octanoyl-L-lysine + AMP + Diphosphate (R12429, EC 6.3.1.20). Catalysed by lipoate---protein ligase: lpl (Nmag_0967).
* 7,8-Dihydrobiopterin => Tetrahydrobiopterin. Tetrahydrobiopterin + NADP+ <=> 7,8-Dihydrobiopterin + NADPH + H+ (R11765, EC 1.5.1.3). Catalysed by dihydrofolate reductase: folA.

Modules complete in this genome
* Adenine ribonucleotide biosynthesis, IMP => ADP,ATP (M00049)
* Pyrimidine ribonucleotide biosynthesis, UMP => UDP/UTP,CDP/CTP (M00052)
* F420 biosynthesis, archaea (M00378)
* Molybdenum cofactor biosynthesis, GTP => molybdenum cofactor (M00880)
* Coenzyme A biosynthesis, archaea, 2-oxoisovalerate => 4-phosphopantoate => CoA (M00914)
* Pyridoxal phosphate biosynthesis, R5P + glyceraldehyde-3P + glutamine => pyridoxal-P (M00916)
* Thiamine biosynthesis, archaea, AIR (+ NAD+) => TMP/TPP (M00896)
